One subsystem of Model Exported from COBRA Toolbox (hongzhonglu/yeast_GEM_multi_omics_analysis), a genome-scale metabolic model of Saccharomyces cerevisiae S288C: 27 reactions and 22 genes.

- acetyl-CoA + hexanol ⇌ CoA + hexyl acetate in the cytoplasm. alcohol acetyltransferase (hexanol), encoded by ATF2 [YGR177C] or ATF1 [YOR377W] or EAT1 [YGR015C]. added for FA ester pathways (PR #190)
- acetyl-CoA + ethanol → CoA + ethyl acetate in the cytoplasm. mitochondrial ethanol O-acetyltransferase, encoded by EAT1 [YGR015C]. added for FA ester pathways (PR #190)
- 2-oxobutanoate + H+ → CO2 + propanal in the cytoplasm. pyruvate decarboxylase (aldedyde-forming), encoded by PDC6 [YGR087C] or PDC1 [YLR044C] or PDC5 [YLR134W]. added for FA ester pathways (PR #190)
- H+ + NADH + propanal → NAD + propanol in the cytoplasm. aldehyde dehydrogenase (1-propanol, NAD), encoded by ADH5 [YBR145W] or SFA1 [YDL168W] or ADH1 [YOL086C]. added for FA ester pathways (PR #190)
- acetyl-CoA + propanol → CoA + propyl acetate in the cytoplasm. alcohol acetyltransferase (propanol), encoded by ATF2 [YGR177C] or ATF1 [YOR377W] or EAT1 [YGR015C]. added for FA ester pathways (PR #190)
- H+ + NADPH + propanal → NADP(+) + propanol in the cytoplasm. aldehyde dehydrogenase (1-propanol, NADP), encoded by ADH7 [YCR105W] or YPR1 [YDR368W] or ADH6 [YMR318C]. added for FA ester pathways (PR #190)
- H2O + NAD + propanal ⇌ H+ + NADH + propionate in the cytoplasm. aldehyde dehydrogenase, encoded by ALD2 [YMR170C] or ALD3 [YMR169C] or ALD4 [YOR374W]. added for FA ester pathways (PR #190)
- 4-methylthio-2-oxobutanoate + H+ ⇌ CO2 + methional in the cytoplasm. 2-oxo acid decarboxylase, encoded by ARO9 [YHR137W]. added for FA ester pathways (PR #190)
- H+ + NADH + methional → NAD + methionol in the cytoplasm. aldehyde dehydrogenase (methionol, NAD), encoded by ADH5 [YBR145W] or SFA1 [YDL168W] or ADH1 [YOL086C]. added for FA ester pathways (PR #190)
- acetyl-CoA + methionol → CoA + methionyl acetate in the cytoplasm. alcohol acetyltransferase (methionol), encoded by ATF2 [YGR177C] or ATF1 [YOR377W] or EAT1 [YGR015C]. added for FA ester pathways (PR #190)
- H+ + NADPH + methional → NADP(+) + methionol in the cytoplasm. aldehyde dehydrogenase (methionol, NADP), encoded by ADH7 [YCR105W] or YPR1 [YDR368W] or ADH6 [YMR318C]. added for FA ester pathways (PR #190)
- 3-(4-hydroxyphenyl)pyruvate + H+ → CO2 + (4-hydroxyphenyl)acetaldehyde in the cytoplasm. pyruvate decarboxylase (hydroxy-phenyl), encoded by PDC6 [YGR087C] or PDC1 [YLR044C] or PDC5 [YLR134W]. added for FA ester pathways (PR #190)
- H+ + NADH + (4-hydroxyphenyl)acetaldehyde → NAD + tyrosol in the cytoplasm. aldehyde dehydrogenase (tyrosol, NAD), encoded by ADH5 [YBR145W] or SFA1 [YDL168W] or ADH1 [YOL086C]. added for FA ester pathways (PR #190)
- acetyl-CoA + tyrosol → CoA + tyrosyl acetate in the cytoplasm. alcohol acetyltransferase (tyrosol), encoded by ATF2 [YGR177C] or ATF1 [YOR377W] or EAT1 [YGR015C]. added for FA ester pathways (PR #190)
- H+ + NADPH + (4-hydroxyphenyl)acetaldehyde → NADP(+) + tyrosol in the cytoplasm. aldehyde dehydrogenase (tyrosol, NADP), encoded by ADH7 [YCR105W] or YPR1 [YDR368W] or ADH6 [YMR318C]. added for FA ester pathways (PR #190)
- ATP + CoA + propionate ⇌ AMP + diphosphate + propionyl-CoA in the cytoplasm. short-chain-fatty-acid-CoA ligase (propionate), encoded by FAA1 [YOR317W] or FAA2 [YER015W] or FAA3 [YIL009W] or FAA4 [YMR246W]. added for FA ester pathways (PR #190)
- (S)-lactate + ethanol + H+ ⇌ H2O + ethyl (2S)-lactate in the cytoplasm. ethyl-(2S)-lactate esterase, c, encoded by IAH1 [YOR126C]. Volatile esters and polyphosphate curation (PR #337)
- (R)-lactate + ethanol + H+ ⇌ H2O + ethyl (2R)-lactate in the cytoplasm. ethyl-(2R)-lactate esterase, c, encoded by IAH1 [YOR126C]. Volatile esters and polyphosphate curation (PR #337)
- 2 ethanol + 2 H+ + succinate ⇌ 2 H2O + diethyl succinate in the cytoplasm. diethyl-succinate esterase, c, encoded by IAH1 [YOR126C]. Volatile esters and polyphosphate curation (PR #337)
- ethanol + H+ + succinate ⇌ H2O + monoethyl succinate in the cytoplasm. monoethyl-succinate esterase, c, encoded by IAH1 [YOR126C]. Volatile esters and polyphosphate curation (PR #337)
- ethanol + H+ + Benzoate ⇌ H2O + ethyl benzoate in the cytoplasm. ethyl-benzoate esterase, c, encoded by IAH1 [YOR126C]. Volatile esters and polyphosphate curation (PR #337)
- ethanol + H+ + pyruvate ⇌ H2O + ethyl pyruvate in the cytoplasm. ethyl-pyruvate esterase, c, encoded by IAH1 [YOR126C]. Volatile esters and polyphosphate curation (PR #337)
- acetate + H+ + benzyl alcohol ⇌ H2O + benzyl acetate in the cytoplasm. benzyl-acetate esterase, c, encoded by IAH1 [YOR126C]. Volatile esters and polyphosphate curation (PR #337)
- H2O + isobutyraldehyde + NAD ⇌ 2 H+ + NADH + isobutyrate in the cytoplasm. isobutyraldehyde dehydrogenase, c, encoded by ALD4 [YOR374W] or ALD6 [YPL061W]. Volatile esters and polyphosphate curation (PR #337)
- ethanol + H+ + isobutyrate ⇌ H2O + ethyl isobutyrate in the cytoplasm. ethyl-isobutyrate esterase, c, encoded by IAH1 [YOR126C]. Volatile esters and polyphosphate curation (PR #337)
- 2-methylbutanal + H2O + NAD ⇌ 2 H+ + NADH + 2-methylbutyrate in the cytoplasm. 2-methylbutanal dehydrogenase, c, encoded by ALD4 [YOR374W] or ALD6 [YPL061W]. Volatile esters and polyphosphate curation (PR #337)
- ethanol + H+ + 2-methylbutyrate ⇌ H2O + ethyl 2-methylbutyrate in the cytoplasm. ethyl-2-methylbutyrate esterase, c, encoded by IAH1 [YOR126C]. Volatile esters and polyphosphate curation (PR #337)

Subsystem: Fatty acid ester pathway